A KEGG organism pathway
Organism: Symbiobacterium thermophilum (Prokaryotes > Bacteria > Clostridia > Symbiobacterium) (part 2 of 2)
The steps and any description are KEGG's general ones. This genome's genes are matched to them by orthology.

[Further reactions]
* 4-Phospho-L-aspartate <=> L-Aspartate 4-semialdehyde. L-Aspartate 4-semialdehyde + Orthophosphate + NADP+ <=> 4-Phospho-L-aspartate + NADPH + H+ (R02291, EC 1.2.1.11). Catalysed by aspartate-semialdehyde dehydrogenase: STH1547.
* Ascorbate <=> L-Ascorbate 6-phosphate. Protein N(pi)-phospho-L-histidine + Ascorbate <=> Protein histidine + L-Ascorbate 6-phosphate (R07671, EC 2.7.1.194). Catalysed by ascorbate PTS system EIIB component: STH2309; ascorbate PTS system EIIC component: STH2308.
* D-Fructose 6-phosphate <=> D-Fructose 1,6-bisphosphate. ATP + D-Fructose 6-phosphate <=> ADP + D-Fructose 1,6-bisphosphate (R00756, EC 2.7.1.11). Catalysed by 6-phosphofructokinase 1: STH837.
* Sulfate <=> Adenylyl sulfate. ATP + Sulfate <=> Diphosphate + Adenylyl sulfate (R00529, EC 2.7.7.4). Catalysed by sulfate adenylyltransferase: STH1143.
* 3'-Phosphoadenylyl sulfate <=> Sulfite. Thioredoxin + 3'-Phosphoadenylyl sulfate <=> Thioredoxin disulfide + Sulfite + Adenosine 3',5'-bisphosphate (R02021, EC 1.8.4.8). Catalysed by phosphoadenosine phosphosulfate reductase: STH1142.
* 2-Oxo-2,3-dihydrofuran-5-acetate <=> 3-Oxoadipate. 2-Oxo-2,3-dihydrofuran-5-acetate + H2O <=> 3-Oxoadipate (R02991, EC 3.1.1.24). Catalysed by 3-oxoadipate enol-lactonase: STH807.
* Nitrite <=> Nitric oxide. Nitric oxide + H2O + Ferricytochrome c <=> Nitrite + Ferrocytochrome c + H+ (R00783, EC 1.7.2.1). Catalysed by nitrite reductase (NO-forming): STH741.
* Nitrite <=> Nitric oxide. Nitric oxide + H2O + Oxidized azurin <=> Nitrite + Reduced azurin + H+ (R00785, EC 1.7.2.1). Catalysed by nitrite reductase (NO-forming): STH741.
* Nitrite <=> Ammonia. Ammonia + 2 H2O + 6 Ferricytochrome c <=> Nitrite + 6 Ferrocytochrome c + 6 H+ (R05712, EC 1.7.2.2). Catalysed by nitrite reductase (cytochrome c-552): STH729; cytochrome c nitrite reductase small subunit: STH730, STH919.
* Thiosulfate <=> Tetrathionate. 2 Thiosulfate + Decylubiquinone <=> Tetrathionate + Decylubiquinol (R07177, EC 1.8.5.2). Catalysed by thiosulfate dehydrogenase (quinone) large subunit: STH2407, STH2431, STH3018.
* (Z)-But-2-ene-1,2,3-tricarboxylate <=> (2S,3R)-3-Hydroxybutane-1,2,3-tricarboxylate. (2S,3R)-3-Hydroxybutane-1,2,3-tricarboxylate <=> (Z)-But-2-ene-1,2,3-tricarboxylate + H2O (R04425, EC 4.2.1.99). Catalysed by aconitate hydratase A / 2-methylisocitrate dehydratase: STH3164.
* Glycolate <=> Glyoxylate. Glycolate + Oxygen <=> Glyoxylate + Hydrogen peroxide (R00475, EC 1.1.3.15). Catalysed by glycolate dehydrogenase FAD-linked subunit: STH993; glycolate dehydrogenase iron-sulfur subunit: STH992.
* Glycolate <=> Glyoxylate. Glycolate + Acceptor <=> Glyoxylate + Reduced acceptor (R00476, EC 1.1.99.14). Catalysed by glycolate dehydrogenase FAD-linked subunit: STH993; glycolate dehydrogenase iron-sulfur subunit: STH992.
* Glycolate <=> Glyoxylate. Glycolate + NAD+ <=> Glyoxylate + NADH + H+ (R00717, EC 1.1.1.26). Catalysed by glyoxylate reductase: STH3215.
* (S)-Malate <=> Glyoxylate. (S)-Malate + CoA <=> Acetyl-CoA + H2O + Glyoxylate (R00472, EC 2.3.3.9). Catalysed by malate synthase: STH589.
* Pyruvate <=> Phosphoenolpyruvate. ATP + Pyruvate <=> ADP + Phosphoenolpyruvate (R00200, EC 2.7.1.40). Catalysed by pyruvate kinase: STH838.
* Pyruvate <=> Acetyl-CoA. Pyruvate + CoA + NAD+ <=> Acetyl-CoA + CO2 + NADH + H+ (R00209, EC 1.2.1.104). Catalysed by pyruvate dehydrogenase E1 component subunit alpha: STH411; pyruvate dehydrogenase E1 component subunit beta: STH412; dihydrolipoyl dehydrogenase: STH2163, STH414; pyruvate dehydrogenase E2 component (dihydrolipoyllysine-residue acetyltransferase): STH413.
* Pyruvate <=> Acetyl-CoA. Acetyl-CoA + Formate <=> CoA + Pyruvate (R00212, EC 2.3.1.54). Catalysed by formate C-acetyltransferase: STH115.
* Succinate semialdehyde <=> Succinate. Succinate semialdehyde + NAD+ + H2O <=> Succinate + NADH + H+ (R00713, EC 1.2.1.16). Catalysed by succinate-semialdehyde dehydrogenase / glutarate-semialdehyde dehydrogenase: STH722.
* Succinate semialdehyde <=> Succinate. Succinate semialdehyde + NADP+ + H2O <=> Succinate + NADPH + H+ (R00714, EC 1.2.1.16, 1.2.1.79). Catalysed by succinate-semialdehyde dehydrogenase / glutarate-semialdehyde dehydrogenase: STH722.
* (S)-3-Hydroxybutanoyl-CoA <=> Acetoacetyl-CoA. (S)-3-Hydroxybutanoyl-CoA + NADP+ <=> Acetoacetyl-CoA + NADPH + H+ (R01976, EC 1.1.1.157). Catalysed by 3-hydroxybutyryl-CoA dehydrogenase: STH214, STH2584, STH2912.
* L-Glutamate <=> L-Glutamine. 2 L-Glutamate + NADP+ <=> L-Glutamine + 2-Oxoglutarate + NADPH + H+ (R00114, EC 1.4.1.13). Catalysed by glutamate synthase (NADPH) large chain: STH230.
* L-Glutamate <=> 2-Oxoglutarate. L-Glutamate + NAD+ + H2O <=> 2-Oxoglutarate + Ammonia + NADH + H+ (R00243, EC 1.4.1.2). Catalysed by glutamate dehydrogenase: STH1196, STH2805.
* 2-Oxoglutarate <=> Succinyl-CoA. 2-Oxoglutarate + CoA + NAD+ <=> Succinyl-CoA + CO2 + NADH + H+ (R08549, EC 1.2.1.105). Catalysed by dihydrolipoyl dehydrogenase: STH2163, STH414.
* 4-Aminobutanoate <=> Succinate semialdehyde. 4-Aminobutanoate + 2-Oxoglutarate <=> Succinate semialdehyde + L-Glutamate (R01648, EC 2.6.1.19). Catalysed by 4-aminobutyrate aminotransferase / (S)-3-amino-2-methylpropionate transaminase / 5-aminovalerate transaminase: STH616.
* L-Glutamate <=> L-Glutamyl-tRNA(Glu). tRNA(Glu) + L-Glutamate + ATP <=> L-Glutamyl-tRNA(Glu) + Diphosphate + AMP (R05578, EC 6.1.1.17). Catalysed by glutamyl-tRNA synthetase: gluS (STH2668).
* (S)-4-Amino-5-oxopentanoate <=> 5-Aminolevulinate. 5-Aminolevulinate <=> (S)-4-Amino-5-oxopentanoate (R02272, EC 5.4.3.8). Catalysed by glutamate-1-semialdehyde 2,1-aminomutase: STH2790.
* Isocitrate <=> Glyoxylate. Isocitrate <=> Succinate + Glyoxylate (R00479, EC 4.1.3.1). Catalysed by isocitrate/methylisocitrate lyase: STH590.
* Isocitrate <=> 2-Oxoglutarate. Isocitrate + NAD+ <=> 2-Oxoglutarate + CO2 + NADH + H+ (R00709, EC 1.1.1.41). Catalysed by isocitrate dehydrogenase (NAD+): STH1946.
* 3-Phospho-D-glycerate <=> 3-Phosphonooxypyruvate. 3-Phospho-D-glycerate + NAD+ <=> 3-Phosphonooxypyruvate + NADH + H+ (R01513, EC 1.1.1.95). Catalysed by D-3-phosphoglycerate dehydrogenase / 2-oxoglutarate reductase: STH9.
* Glycerone phosphate <=> Methylglyoxal. Glycerone phosphate <=> Methylglyoxal + Orthophosphate (R01016, EC 4.2.3.3). Catalysed by methylglyoxal synthase: STH1646.
* D-Ribose 5-phosphate <=> 5-Phospho-alpha-D-ribose 1-diphosphate. ATP + D-Ribose 5-phosphate <=> AMP + 5-Phospho-alpha-D-ribose 1-diphosphate (R01049, EC 2.7.6.1). Catalysed by ribose-phosphate pyrophosphokinase: STH3239.
* D-Lysine <=> 6-Amino-2-oxohexanoate. D-Lysine + 2-Oxo acid <=> 6-Amino-2-oxohexanoate + D-Amino acid (R02851, EC 2.6.1.21). Catalysed by D-alanine transaminase: STH1330.
* L-Serine <=> O-Acetyl-L-serine. L-Serine + Acetyl-CoA <=> O-Acetyl-L-serine + CoA (R00586, EC 2.3.1.30). Catalysed by serine O-acetyltransferase: STH3120.
* Hydrogen sulfide + O-Acetyl-L-serine <=> Acetate + L-Cysteine. O-Acetyl-L-serine + Hydrogen sulfide <=> L-Cysteine + Acetate (R00897, EC 2.5.1.47). Catalysed by cysteine synthase: STH1137.
* L-Serine <=> 5,10-Methylenetetrahydromethanopterin. L-Serine + 5,6,7,8-Tetrahydromethanopterin <=> 5,10-Methylenetetrahydromethanopterin + Glycine + H2O (R09099, EC 2.1.2.1). Catalysed by glycine hydroxymethyltransferase: STH1917.
* 2-Phospho-D-glycerate <=> 3-Phospho-D-glycerate (R01518, EC 5.4.2.11, 5.4.2.12). Catalysed by 2,3-bisphosphoglycerate-dependent phosphoglycerate mutase: STH2493; 2,3-bisphosphoglycerate-independent phosphoglycerate mutase: STH248; 2,3-bisphosphoglycerate-dependent phosphoglycerate mutase: STH2126.
* alpha-D-Glucose 6-phosphate <=> beta-D-Fructose 6-phosphate (R02740, EC 5.3.1.9). Catalysed by glucose-6-phosphate isomerase: STH1008.
* Formate <=> CO2. Formate + NAD+ <=> H+ + CO2 + NADH (R00519, EC 1.17.1.9). Catalysed by formate dehydrogenase major subunit: STH2601, STH2602, STH3099, STH3295; formate dehydrogenase iron-sulfur subunit: STH2600, STH3100; formate dehydrogenase subunit gamma: STH112, STH3101.
* Methylamine <=> N-Methyl-L-glutamate. Methylamine + L-Glutamate <=> Ammonia + N-Methyl-L-glutamate (R01586, EC 2.1.1.21). Catalysed by methylamine---glutamate N-methyltransferase subunit C: STH930.
* L-Aspartate 4-semialdehyde <=> (2S,4S)-4-Hydroxy-2,3,4,5-tetrahydrodipicolinate. L-Aspartate 4-semialdehyde + Pyruvate <=> (2S,4S)-4-Hydroxy-2,3,4,5-tetrahydrodipicolinate + H2O (R10147, EC 4.3.3.7). Catalysed by 4-hydroxy-tetrahydrodipicolinate synthase: STH1549.
* 3-Hydroxypimeloyl-CoA <=> 3-Oxopimeloyl-CoA. 3-Hydroxypimeloyl-CoA + NAD+ <=> 3-Oxopimeloyl-CoA + NADH + H+ (R05305, EC 1.1.1.35). Catalysed by 3-hydroxyacyl-CoA dehydrogenase: STH3012.
* 3-Oxopimeloyl-CoA <=> Glutaryl-CoA. 3-Oxopimeloyl-CoA + CoA <=> Glutaryl-CoA + Acetyl-CoA (R05586, EC 2.3.1.16). Catalysed by acetyl-CoA acyltransferase: STH3011.
* Ammonia <=> L-Glutamine. ATP + L-Glutamate + Ammonia <=> ADP + Orthophosphate + L-Glutamine (R00253, EC 6.3.1.2). Catalysed by glutamine synthetase: STH198.
* 3'-Phosphoadenylyl sulfate <=> Adenylyl sulfate. 3'-Phosphoadenylyl sulfate + H2O <=> Adenylyl sulfate + Orthophosphate (R00508, EC 3.1.3.7). Catalysed by bifunctional oligoribonuclease and PAP phosphatase NrnA: STH1524.
* O-Succinyl-L-homoserine + Hydrogen sulfide <=> L-Homocysteine + Succinate (R01288, EC 2.5.1.48). Catalysed by cystathionine gamma-synthase: STH2363.
* Thiosulfate <=> Hydrogen sulfide. Thiosulfate + Menaquinol <=> Sulfite + Hydrogen sulfide + Menaquinone (R10149, EC 1.8.5.5). Catalysed by thiosulfate reductase / polysulfide reductase chain A: STH109.
* D-Glucose 1-phosphate <=> UDP-glucose. UTP + D-Glucose 1-phosphate <=> Diphosphate + UDP-glucose (R00289, EC 2.7.7.9). Catalysed by UTP--glucose-1-phosphate uridylyltransferase: STH2713.
* UDP-glucose <=> UDP-glucuronate. UDP-glucose + H2O + 2 NAD+ <=> UDP-glucuronate + 2 NADH + 2 H+ (R00286, EC 1.1.1.22). Catalysed by UDPglucose 6-dehydrogenase: STH785.
* Ethanol <=> Acetaldehyde. Ethanol + NAD+ <=> Acetaldehyde + NADH + H+ (R00754, EC 1.1.1.1). Catalysed by alcohol dehydrogenase: STH2049.
* D-Fructose 1-phosphate <=> Glycerone phosphate. D-Fructose 1-phosphate <=> Glycerone phosphate + D-Glyceraldehyde (R02568, EC 4.1.2.13). Catalysed by fructose-bisphosphate aldolase, class II: STH2683.
* D-Glucose 1-phosphate <=> alpha-D-Glucose. D-Glucose 1-phosphate + H2O <=> alpha-D-Glucose + Orthophosphate (R00947, EC 3.1.3.10). Catalysed by glucose-1-phosphatase: STH1154.
* beta-D-Glucose <=> beta-D-Glucose 6-phosphate. ATP + beta-D-Glucose <=> ADP + beta-D-Glucose 6-phosphate (R01600, EC 2.7.1.2). Catalysed by glucokinase: STH602.
* alpha-D-Glucose <=> alpha-D-Glucose 6-phosphate. ATP + alpha-D-Glucose <=> ADP + alpha-D-Glucose 6-phosphate (R01786, EC 2.7.1.2). Catalysed by glucokinase: STH602.
* D-Glucose 1-phosphate <=> alpha-D-Glucose 6-phosphate (R00959, EC 5.4.2.2). Catalysed by phosphoglucomutase: STH2734; phosphomannomutase / phosphoglucomutase: STH1118.
* L-Homoserine <=> O-Phospho-L-homoserine. ATP + L-Homoserine <=> ADP + O-Phospho-L-homoserine (R01771, EC 2.7.1.39). Catalysed by homoserine kinase: STH2556.
* O-Phospho-L-homoserine <=> L-Threonine. O-Phospho-L-homoserine + H2O <=> L-Threonine + Orthophosphate (R01466, EC 4.2.3.1). Catalysed by threonine synthase: STH2557.
* L-Threonine <=> Glycine. L-Threonine <=> Glycine + Acetaldehyde (R00751, EC 4.1.2.48). Catalysed by threonine aldolase: STH2403.
* L-Homoserine <=> L-Aspartate 4-semialdehyde. L-Homoserine + NAD+ <=> L-Aspartate 4-semialdehyde + NADH + H+ (R01773, EC 1.1.1.3). Catalysed by homoserine dehydrogenase: STH2739.
* L-Homoserine <=> L-Aspartate 4-semialdehyde. L-Homoserine + NADP+ <=> L-Aspartate 4-semialdehyde + NADPH + H+ (R01775, EC 1.1.1.3). Catalysed by homoserine dehydrogenase: STH2739.
* L-Homoserine <=> O-Succinyl-L-homoserine. Succinyl-CoA + L-Homoserine <=> CoA + O-Succinyl-L-homoserine (R01777, EC 2.3.1.46). Catalysed by homoserine O-acetyltransferase/O-succinyltransferase: STH1685.
* LL-2,6-Diaminoheptanedioate <=> meso-2,6-Diaminoheptanedioate (R02735, EC 5.1.1.7). Catalysed by diaminopimelate epimerase: STH234.
* meso-2,6-Diaminoheptanedioate <=> L-Lysine. meso-2,6-Diaminoheptanedioate <=> L-Lysine + CO2 (R00451, EC 4.1.1.20). Catalysed by diaminopimelate decarboxylase: STH1810.
* L-Fuculose 1-phosphate <=> (S)-Lactaldehyde + Glycerone phosphate. L-Fuculose 1-phosphate <=> Glycerone phosphate + (S)-Lactaldehyde (R02262, EC 4.1.2.17). Catalysed by L-fuculose-phosphate aldolase: STH188.
* D-Fructose <=> D-Fructose 1-phosphate. Protein N(pi)-phospho-L-histidine + D-Fructose <=> Protein histidine + D-Fructose 1-phosphate (R03232, EC 2.7.1.202). Catalysed by fructose PTS system EIIBC or EIIC component: STH796.
* D-Allose <=> D-Allose 6-phosphate. ATP + D-Allose <=> ADP + D-Allose 6-phosphate (R03576, EC 2.7.1.55). Catalysed by allose kinase: STH2339.
* D-Allose 6-phosphate <=> D-Allulose 6-phosphate (R09030, EC 5.3.1.6). Catalysed by ribose 5-phosphate isomerase B: STH2337, STH77.
* 7-Methyl-3-oxo-6-octenoyl-CoA <=> 5-Methylhex-4-enoyl-CoA + Acetyl-CoA. 7-Methyl-3-oxo-6-octenoyl-CoA + CoA <=> 5-Methylhex-4-enoyl-CoA + Acetyl-CoA (R08091, EC 2.3.1.16). Catalysed by acetyl-CoA acyltransferase: STH3011.
* (2E)-5-Methylhexa-2,4-dienoyl-CoA <=> 3-Hydroxy-5-methylhex-4-enoyl-CoA. (2E)-5-Methylhexa-2,4-dienoyl-CoA + H2O <=> 3-Hydroxy-5-methylhex-4-enoyl-CoA (R08093, EC 4.2.1.17). Catalysed by enoyl-CoA hydratase: STH212.
* 5-Methyl-3-oxo-4-hexenoyl-CoA <=> 3-Methylcrotonyl-CoA. 5-Methyl-3-oxo-4-hexenoyl-CoA + CoA <=> 3-Methylcrotonyl-CoA + Acetyl-CoA (R08095, EC 2.3.1.16). Catalysed by acetyl-CoA acyltransferase: STH3011.
* 2,3,4,5-Tetrahydrodipicolinate <=> (2S,4S)-4-Hydroxy-2,3,4,5-tetrahydrodipicolinate. 2,3,4,5-Tetrahydrodipicolinate + NAD+ + H2O <=> (2S,4S)-4-Hydroxy-2,3,4,5-tetrahydrodipicolinate + NADH + H+ (R04198, EC 1.17.1.8). Catalysed by 4-hydroxy-tetrahydrodipicolinate reductase: STH1544.
* 2,3,4,5-Tetrahydrodipicolinate <=> (2S,4S)-4-Hydroxy-2,3,4,5-tetrahydrodipicolinate. 2,3,4,5-Tetrahydrodipicolinate + NADP+ + H2O <=> (2S,4S)-4-Hydroxy-2,3,4,5-tetrahydrodipicolinate + NADPH + H+ (R04199, EC 1.17.1.8). Catalysed by 4-hydroxy-tetrahydrodipicolinate reductase: STH1544.
* N-Succinyl-LL-2,6-diaminoheptanedioate <=> N-Succinyl-2-L-amino-6-oxoheptanedioate. N-Succinyl-LL-2,6-diaminoheptanedioate + 2-Oxoglutarate <=> N-Succinyl-2-L-amino-6-oxoheptanedioate + L-Glutamate (R04475, EC 2.6.1.17). Catalysed by acetylornithine/N-succinyldiaminopimelate aminotransferase: STH2881.
* trans-3-Chloro-2-propene-1-ol <=> trans-3-Chloroallyl aldehyde. trans-3-Chloro-2-propene-1-ol + NAD+ <=> trans-3-Chloroallyl aldehyde + NADH + H+ (R05233, EC 1.1.1.1). Catalysed by alcohol dehydrogenase: STH2049.
* cis-3-Chloro-2-propene-1-ol <=> cis-3-Chloroallyl aldehyde. cis-3-Chloro-2-propene-1-ol + NAD+ <=> cis-3-Chloroallyl aldehyde + NADH + H+ (R05234, EC 1.1.1.1). Catalysed by alcohol dehydrogenase: STH2049.
* Benzoylacetyl-CoA <=> Benzoyl-CoA. Benzoylacetyl-CoA + CoA <=> Benzoyl-CoA + Acetyl-CoA (R05506, EC 2.3.1.16). Catalysed by acetyl-CoA acyltransferase: STH3011.
* Phenylpropanoate <=> cis-3-(Carboxy-ethyl)-3,5-cyclo-hexadiene-1,2-diol. Phenylpropanoate + Oxygen + NADH + H+ <=> cis-3-(Carboxy-ethyl)-3,5-cyclo-hexadiene-1,2-diol + NAD+ (R06782, EC 1.14.12.19). Catalysed by 3-phenylpropionate/trans-cinnamate dioxygenase ferredoxin component: STH2039.
* 1-Hydroxymethylnaphthalene <=> 1-Naphthaldehyde. 1-Hydroxymethylnaphthalene + NAD+ <=> 1-Naphthaldehyde + NADH + H+ (R06917, EC 1.1.1.1). Catalysed by alcohol dehydrogenase: STH2049.
* (2-Naphthyl)methanol <=> 2-Naphthaldehyde. (2-Naphthyl)methanol + NAD+ <=> 2-Naphthaldehyde + NADH + H+ (R06927, EC 1.1.1.1). Catalysed by alcohol dehydrogenase: STH2049.
* 2,4-Diamino-6-nitrotoluene <=> 2,4-Diamino-6-hydroxylaminotoluene (R08034, EC 1.2.7.1). Catalysed by pyruvate ferredoxin oxidoreductase alpha subunit: STH3262; pyruvate ferredoxin oxidoreductase gamma subunit: STH3264.
* 3,24-Dioxocholest-4-en-26-oyl-CoA <=> 3-Oxochol-4-en-24-oyl-CoA. 3,24-Dioxocholest-4-en-26-oyl-CoA + CoA <=> 3-Oxochol-4-en-24-oyl-CoA + Propanoyl-CoA (R13467, EC 2.3.1.16). Catalysed by acetyl-CoA acyltransferase: STH3011.
* 3,22-Dioxochol-4-en-24-oyl-CoA <=> 3-Oxopregnene-20-carboxyl-CoA. 3,22-Dioxochol-4-en-24-oyl-CoA + CoA <=> 3-Oxopregnene-20-carboxyl-CoA + Acetyl-CoA (R13471, EC 2.3.1.16). Catalysed by acetyl-CoA acyltransferase: STH3011.
* 3-[(3aS,4S,5R,7aS)-5-Hydroxy-7a-methyl-1-oxooctahydro-1H-inden-4-yl]-3-oxopropanoyl-CoA <=> (3aS,4S,5R,7aS)-5-Hydroxy-7a-methyl-1-oxooctahydro-1H-indene-4-carboxyl-CoA + Acetyl-CoA. 3-[(3aS,4S,5R,7aS)-5-Hydroxy-7a-methyl-1-oxooctahydro-1H-inden-4-yl]-3-oxopropanoyl-CoA + CoA <=> (3aS,4S,5R,7aS)-5-Hydroxy-7a-methyl-1-oxooctahydro-1H-indene-4-carboxyl-CoA + Acetyl-CoA (R13479, EC 2.3.1.16). Catalysed by acetyl-CoA acyltransferase: STH3011.
* 9-Carboxy-6-methyl-3,7-dioxononanoyl-CoA <=> 7-Carboxy-4-methyl-5-oxoheptanoyl-CoA. 9-Carboxy-6-methyl-3,7-dioxononanoyl-CoA + CoA <=> 7-Carboxy-4-methyl-5-oxoheptanoyl-CoA + Acetyl-CoA (R13483, EC 2.3.1.16). Catalysed by acetyl-CoA acyltransferase: STH3011.

Name of this pathway: Microbial metabolism in diverse environments - Symbiobacterium thermophilum
KEGG pathway sth01120

[Modules complete in this genome]
* Pentose phosphate pathway, non-oxidative phase, fructose-6P => ribose-5P (M00007)
* Phosphate acetyltransferase-acetate kinase pathway, acetyl-CoA => acetate (M00579)

[Related pathways]
* Glycolysis / Gluconeogenesis; Citrate cycle (TCA cycle); Pentose phosphate pathway; Pentose and glucuronate interconversions; Fructose and mannose metabolism; Ascorbate and aldarate metabolism; Purine metabolism; Glycine, serine and threonine metabolism; Lysine biosynthesis; Lysine degradation; Tyrosine metabolism; Phenylalanine metabolism; Benzoate degradation; Pyruvate metabolism; Aminobenzoate degradation; Glyoxylate and dicarboxylate metabolism; Methane metabolism; Carbon fixation by Calvin cycle; Other carbon fixation pathways; Vitamin B6 metabolism; Nicotinate and nicotinamide metabolism; Pinene, camphor and geraniol degradation; Nitrogen metabolism; Sulfur metabolism; Steroid degradation
